panAcinetobacter_junii (opencobra/cobratoolbox): NAD metabolism
Organism: Acinetobacter junii SH205
18 reactions and 14 genes.

1. L-aspartate oxidase, EC 1.4.3.16, 1.4.3.2
   L-aspartate + Water + O2 -> Hydrogen peroxide + Ammonium + Oxaloacetate  (cytosol)
   Genes: 575587.3.peg.1402

2. L-aspartate oxidase, EC 1.5.99
   L-aspartate + Fumarate -> proton + Iminoaspartate + Succinate  (cytosol)

3. quinolinate synthase, EC 2.5.1.72
   Dihydroxyacetone phosphate + Iminoaspartate -> 2 Water + hydrogenphosphate + quinolinate(2-)  (cytosol)
   Genes: 575587.3.peg.1742

4. Nicotinate-Nucleotide Diphosphorylase (Carboxylating), EC 2.4.2.19
   2 proton + 5-Phospho-alpha-D-ribose 1-diphosphate + quinolinate(2-) -> Carbon dioxide + Nicotinate D-ribonucleotide + Diphosphate  (cytosol)
   Genes: 575587.3.peg.2852

5. Nicotinate-Nucleotide Adenylyltransferase, EC 2.7.7.1, 2.7.7.18
   ATP + proton + Nicotinate D-ribonucleotide -> Deamino-NAD+ + Diphosphate  (cytosol)

6. NAD synthase (nh3), EC 6.3.1.5, 6.3.5.1
   ATP + Deamino-NAD+ + Ammonium -> AMP + proton + Nicotinamide adenine dinucleotide + Diphosphate  (cytosol)
   Genes: 575587.3.peg.1572

7. NAD Synthase (Glutamine-Hydrolysing), EC 6.3.5.1
   ATP + Deamino-NAD+ + L-glutamine + Water -> AMP + L-glutamate + proton + Nicotinamide adenine dinucleotide + Diphosphate  (cytosol)
   Genes: 575587.3.peg.1572

8. Nicotinate-nucleotide dimethylbenzimidazole phosphoribosyltransferase, EC 2.4.2.21
   5,6-Dimethylbenzimidazole + Nicotinate D-ribonucleotide -> N1-(5-Phospho-alpha-D-ribosyl)-5,6-dimethylbenzimidazole + proton + Nicotinate  (cytosol)
   Genes: 575587.3.peg.919

9. NAPRTase, EC 2.4.2.11
   proton + Nicotinate + 5-Phospho-alpha-D-ribose 1-diphosphate -> Nicotinate D-ribonucleotide + Diphosphate  (cytosol)
   Genes: 575587.3.peg.1916

10. Nicotinate D-Ribonucleotide Phosphohydrolase, EC 3.1.3.-, 3.1.3.5
   Water + Nicotinate D-ribonucleotide -> Nicotinate D-ribonucleoside + hydrogenphosphate  (cytosol)
   Genes: 575587.3.peg.637

11. L-aspartate oxidase, EC 1.4.3.16
   L-aspartate + O2 -> Hydrogen peroxide + proton + Iminoaspartate  (cytosol)
   Genes: 575587.3.peg.1402

12. L-aspartate oxidase
   L-aspartate + FMN -> Reduced FMN + proton + Iminoaspartate  (cytosol)
   Genes: 575587.3.peg.1402

13. NAD Kinase, EC 2.7.1.23
   ATP + Nicotinamide adenine dinucleotide -> ADP + proton + Nicotinamide adenine dinucleotide phosphate  (cytosol)
   Genes: 575587.3.peg.691

14. NAD kinase (dTTP), EC 2.7.1.23
   dTTP + Nicotinamide adenine dinucleotide -> dTDP + proton + Nicotinamide adenine dinucleotide phosphate  (cytosol)
   Genes: 575587.3.peg.691

15. nicotinamide-nucleotide adenylyltransferase, EC 2.7.7.1, 2.7.7.18
   ATP + proton + NMN -> Nicotinamide adenine dinucleotide + Diphosphate  (cytosol)
   Genes: 575587.3.peg.1426

16. nicotinamidase, EC 3.5.1.19
   Water + Nicotinamide -> Nicotinate + Ammonium  (cytosol)
   Genes: 575587.3.peg.1943

17. NAD(P) transhydrogenase (B-specific)
   Nicotinamide adenine dinucleotide + Nicotinamide adenine dinucleotide phosphate - reduced <-> Nicotinamide adenine dinucleotide - reduced + Nicotinamide adenine dinucleotide phosphate  (cytosol)
   Genes: (575587.3.peg.2644 and 575587.3.peg.2645 and 575587.3.peg.2646) or 575587.3.peg.604

18. NAD(P) transhydrogenase, EC 1.6.1.1
   2 proton [extracellular space] + Nicotinamide adenine dinucleotide - reduced [cytosol] + Nicotinamide adenine dinucleotide phosphate [cytosol] -> 2 proton [cytosol] + Nicotinamide adenine dinucleotide [cytosol] + Nicotinamide adenine dinucleotide phosphate - reduced [cytosol]
   Genes: (575587.3.peg.2644 and 575587.3.peg.2645 and 575587.3.peg.2646) or 575587.3.peg.604

Genes: 575587.3.peg.1402, 575587.3.peg.691, 575587.3.peg.1572, 575587.3.peg.1916, 575587.3.peg.1426, 575587.3.peg.1943, 575587.3.peg.919, 575587.3.peg.2852, 575587.3.peg.637, 575587.3.peg.1742, 575587.3.peg.2644, 575587.3.peg.2645, 575587.3.peg.2646, 575587.3.peg.604